C5-Branched dibasic acid metabolism in Mycobacterium africanum (strain GM041182)
Subsystem of Path2Models BMID000000140384, a genome-scale metabolic model of Mycobacterium africanum (strain GM041182). It holds 5 reactions and 15 genes.
The model assigns no subsystems; reactions are grouped by the KEGG pathway of their KEGG reaction, so a group may be only a fragment of its pathway. Arrows are two-way because the pipeline did not curate directions.

- H2O + citraconate(2-) ⇌ D-erythro-3-methylmalate(2-) in the intracellular. R03898 (EC 4.2.1.35), encoded by MAF_29920 or MAF_29930. KEGG R03898.
- NADH(2-) + CO(2) + 2-oxobutanoate ⇌ D-erythro-3-methylmalate(2-) + NAD(+) in the intracellular. (2R,3S)-3-methylmalate:NAD+ oxidoreductase (EC 1.1.1.85, 1.1.1.n5), encoded by MAF_30000. KEGG R00994.
- H2O + citraconate(2-) ⇌ D-citramalate(2-) in the intracellular. (R)-2-Methylmalate hydro-lyase (EC 4.2.1.35), encoded by MAF_29920 or MAF_29930. KEGG R03896.
- H(+) + 2 pyruvate ⇌ CO(2) + 2-acetyllactate in the intracellular. pyruvate:pyruvate acetaldehydetransferase (decarboxylating) (EC 2.2.1.6, 4.1.3.18), encoded by MAF_18420 or MAF_30080 or MAF_30090 or MAF_34850 or MAF_35220 or MetaCyc_GJCK_1858_MONOMER or MetaCyc_GJCK_3030_MONOMER or MetaCyc_GJCK_3031_MONOMER or MetaCyc_GJCK_3508_MONOMER or MetaCyc_GJCK_3544_MONOMER. KEGG R00006, R00226.
- CoA + itaconate(2-) + ATP ⇌ itaconyl-CoA(5-) + ADP + phosphate in the intracellular. Itaconate:CoA ligase (ADP-forming) (EC 6.2.1.5), encoded by MAF_09600 or MAF_09610. KEGG R02404.

Genes: MAF_29920, MAF_29930, MAF_30000, MAF_18420, MAF_30080, MAF_30090, MAF_34850, MAF_35220, MetaCyc_GJCK_1858_MONOMER, MetaCyc_GJCK_3030_MONOMER, MetaCyc_GJCK_3031_MONOMER, MetaCyc_GJCK_3508_MONOMER, MetaCyc_GJCK_3544_MONOMER, MAF_09600, MAF_09610